AGORA2 Corynebacterium casei UCMA 3821: Pentose phosphate pathway
Organism: Corynebacterium casei UCMA 3821
18 reactions and 14 genes.

1. Deoxyribokinase (DRBK), EC 2.7.1.15
   ATP + 2-deoxy-D-ribose → 2-deoxy-D-ribose 5-phosphate(2-) + ADP + H+  (cytosol)
   Genes: CCAS_RS00400

2. 2-Deoxy-D-ribose-5-phosphate acetaldehyde-lyase (DRPAr), EC 4.1.2.4
   2-deoxy-D-ribose 5-phosphate(2-) ⇌ Acetaldehyde + Glyceraldehyde 3-phosphate  (cytosol)
   Genes: CCAS_RS00175

3. Transaldolase (TALA), EC 2.2.1.2
   Glyceraldehyde 3-phosphate + Sedoheptulose 7-phosphate ⇌ D-Erythrose 4-phosphate + D-Fructose 6-phosphate  (cytosol)
   Genes: CCAS_RS13510

4. Sedoheptulose 1,7-bisphosphate D-glyceraldehyde-3-phosphate-lyase (FBA3), EC 4.1.2.13
   Sedoheptulose 1,7-bisphosphate ⇌ Dihydroxyacetone phosphate + D-Erythrose 4-phosphate  (cytosol)
   Genes: CCAS_RS07630

5. Transketolase (TKT2), EC 2.2.1.1
   D-Erythrose 4-phosphate + D-xylulose 5-phosphate(2-) ⇌ D-Fructose 6-phosphate + Glyceraldehyde 3-phosphate  (cytosol)
   Genes: CCAS_RS13505

6. Transketolase (TKT1), EC 2.2.1.1
   alpha-D-Ribose 5-phosphate + D-xylulose 5-phosphate(2-) ⇌ Glyceraldehyde 3-phosphate + Sedoheptulose 7-phosphate  (cytosol)
   Genes: CCAS_RS13505

7. ATPSedoheptulose 7-phosphate 1-phosphotransferase (PFK_3), EC 2.7.1.11
   ATP + Sedoheptulose 7-phosphate → ADP + H+ + Sedoheptulose 1,7-bisphosphate  (cytosol)
   Genes: CCAS_RS11400

8. beta-D-Glucose-6-phosphateNADP+ 1-oxoreductase (G6PBDH), EC 1.1.1.49
   beta-D-glucose 6-phosphate + NADP+ ⇌ 6-phospho-D-glucono-1,5-lactone + H+ + NADPH  (cytosol)
   Genes: CCAS_RS13515

9. 6-Phosphogluconolactonase (PGL), EC 3.1.1.31
   6-phospho-D-glucono-1,5-lactone + H2O → 6-Phospho-D-gluconate + H+  (cytosol)
   Genes: CCAS_RS13525

10. Phosphogluconate Dehydrogenase (GND), EC 1.1.1.351, 1.1.1.44
   6-Phospho-D-gluconate + NADP+ → CO2 + NADPH + D-ribulose 5-phosphate(2-)  (cytosol)
   Genes: CCAS_RS13135

11. Ribulose 5-Phosphate 3-Epimerase (RPE), EC 5.1.3.1
   D-ribulose 5-phosphate(2-) ⇌ D-xylulose 5-phosphate(2-)  (cytosol)
   Genes: CCAS_RS13595

12. Ribose-5-Phosphate Isomerase (RPI), EC 5.3.1.6
   alpha-D-Ribose 5-phosphate ⇌ D-ribulose 5-phosphate(2-)  (cytosol)
   Genes: CCAS_RS03795

13. phosphogluconate dehydrogenase, NAD-dependent (GND2)
   6-Phospho-D-gluconate + NAD+ → CO2 + NADH + D-ribulose 5-phosphate(2-)  (cytosol)
   Genes: CCAS_RS13135

14. glucose 6-phosphate dehydrogenase (G6PDH2)
   D-Glucose 6-phosphate + NADP+ → 6-phospho-D-glucono-1,5-lactone + H+ + NADPH  (cytosol)
   Genes: CCAS_RS13515

15. gluconokinase (GNK), EC 2.7.1.12
   ATP + D-gluconate → 6-Phospho-D-gluconate + ADP + H+  (cytosol)
   Genes: CCAS_RS00670

16. Ribokinase (RBK), EC 2.7.1.15
   ATP + D-ribose → ADP + H+ + alpha-D-Ribose 5-phosphate  (cytosol)
   Genes: CCAS_RS00400

17. Phosphoribosylpyrophosphate Synthetase (PRPPS), EC 2.7.6.1
   ATP + alpha-D-Ribose 5-phosphate ⇌ AMP + H+ + 5-Phospho-alpha-D-ribose 1-diphosphate  (cytosol)
   Genes: CCAS_RS08350

18. Xylulokinase (XYLK), EC 2.7.1.17
   ATP + D-xylulose → ADP + H+ + D-xylulose 5-phosphate(2-)  (cytosol)
   Genes: CCAS_RS12395